One subsystem of iJL197 (jclachance/iJL208), a genome-scale metabolic model of an organism or community that the file does not name: 5 reactions and 3 genes.

1. Dihydrofolate reductase
   7,8-Dihydrofolate + NADP+ ⇌ Folate + NADPH  (cytosol)
   Genes: Mfl383

2. Aminomethyltransferase, EC 2.1.2.10
   5-Formyltetrahydrofolate + H+ ⇌ H2O + 5,10-Methenyltetrahydrofolate  (cytosol)

3. methenyltetrahydrofolate cyclohydrolase, EC 1.5.1.15, 3.5.4.9
   H2O + 5,10-Methenyltetrahydrofolate ⇌ 10-Formyltetrahydrofolate + H+  (cytosol)
   Genes: Mfl167

4. methylenetetrahydrofolate dehydrogenase (NADP), EC 1.5.1.5
   5,10-Methylenetetrahydrofolate + NADP+ ⇌ 5,10-Methenyltetrahydrofolate + NADPH  (cytosol)
   Genes: Mfl167

5. 5-formethyltetrahydrofolate cyclo-ligase, EC 6.3.3.2
   5-Formyltetrahydrofolate + ATP → ADP + 5,10-Methenyltetrahydrofolate + Phosphate  (cytosol)
   Genes: Mfl250

Subsystem: Folate Metabolism